One subsystem of 16bestgem Thalassiosira pseudonana, a genome-scale metabolic model of Thalassiosira pseudonana: 3 reactions and 10 genes.

1. ATP:D-galactose 1-phosphotransferase
   α-D-galactopyranose + ATP ⇌ H+ + α-D-galactose 1-phosphate + ADP  (cytosol)
   Genes: (THAPSDRAFT_260829) or (THAPS_11039) or (THAPSDRAFT_2376) or (THAPSDRAFT_12152)

2. UTP:alpha-D-hexose-1-phosphate uridylyltransferase
   H+ + α-D-galactose 1-phosphate + UTP ⇌ UDP-α-D-galactose + diphosphate  (cytosol)
   Genes: (THAPSDRAFT_13482) or (THAPSDRAFT_42326) or (THAPSDRAFT_36631) or (THAPSDRAFT_42326 and THAPSDRAFT_13482)

3. dual function enzyme: UDP-glucose 4-epimerase
   UDP-α-D-glucose ⇌ UDP-α-D-galactose  (cytosol)
   Genes: (THAPS_35532) or (THAPSDRAFT_40675) or (THAPSDRAFT_40675 and THAPS_35532) or (THAPSDRAFT_41548)

Genes: THAPSDRAFT_260829, THAPS_11039, THAPSDRAFT_2376, THAPSDRAFT_12152, THAPS_35532, THAPSDRAFT_40675, THAPSDRAFT_41548, THAPSDRAFT_13482, THAPSDRAFT_42326, THAPSDRAFT_36631

Subsystem: D-galactose detoxification